A KEGG organism pathway
Organism: Streptococcus parasanguinis FW213 (Prokaryotes > Bacteria > Bacilli > Streptococcus)
The steps and any description are KEGG's general ones. This genome's genes are matched to them by orthology.

## Genes
* ppiA (Spaf_1528): peptidyl-prolyl cis-trans isomerase, cyclophilin-type [K03767; EC 5.2.1.8]

Name of this pathway: Viral life cycle - HIV-1 - Streptococcus parasanguinis FW213
KEGG pathway scf03250
Class: Genetic Information Processing > Information processing in viruses
